Sulfur cycle - Xenorhabdus poinarii
KEGG pathway xpo01320
Organism: Xenorhabdus poinarii (Prokaryotes > Bacteria > Enterobacteria > Xenorhabdus)
Genes are placed on KEGG's reference pathway by orthology. The organism may not use every step.
Class: Pathway map

[Assimilatory sulfate reduction, sulfate => H2S (module M00176, complete in this genome)]
1) Sulfate => Adenylyl sulfate. ATP + Sulfate <=> Diphosphate + Adenylyl sulfate (R00529, EC 2.7.7.4). Catalysed by sulfate adenylyltransferase subunit 1: cysN (XPG1_2778); sulfate adenylyltransferase subunit 2: cysD (XPG1_2779).
2) Adenylyl sulfate => 3'-Phosphoadenylyl sulfate. ATP + Adenylyl sulfate <=> ADP + 3'-Phosphoadenylyl sulfate (R00509, EC 2.7.1.25). Catalysed by adenylylsulfate kinase: cysC (XPG1_2777).
3) 3'-Phosphoadenylyl sulfate => Sulfite. Thioredoxin + 3'-Phosphoadenylyl sulfate <=> Thioredoxin disulfide + Sulfite + Adenosine 3',5'-bisphosphate (R02021, EC 1.8.4.8). Catalysed by phosphoadenosine phosphosulfate reductase: cysH (XPG1_2781).
4) Sulfite => Hydrogen sulfide. Hydrogen sulfide + 3 NADP+ + 3 H2O <=> Sulfite + 3 NADPH + 3 H+ (R00858, EC 1.8.1.2). Catalysed by sulfite reductase (NADPH) flavoprotein alpha-component: cysJ (XPG1_2783); sulfite reductase (NADPH) hemoprotein beta-component: cysI (XPG1_2782).

[Further reactions]
  Hydrogen sulfide => L-Cysteine. O-Acetyl-L-serine + Hydrogen sulfide <=> L-Cysteine + Acetate (R00897, EC 2.5.1.47). Catalysed by cysteine synthase: XPG1_0471, cysK (XPG1_1149).

[Modules complete in this genome]
  Cysteine biosynthesis, serine => cysteine (M00021)
  Assimilatory sulfate reduction, sulfate => H2S (M00176)
